A KEGG organism pathway
Organism: Enterobacter hormaechei subsp. hoffmannii ECNIH3 (Prokaryotes > Bacteria > Enterobacteria > Enterobacter)
Derived from the reference map by orthology, which does not show that the pathway is active here.

[Reactions]
* L-Lysine => N6-Hydroxy-L-lysine. L-Lysine + Oxygen + NADPH + H+ <=> N6-Hydroxy-L-lysine + NADP+ + H2O (R00448, EC 1.14.13.59). Catalysed by lysine N6-hydroxylase: ECNIH3_13810.
* N6-Hydroxy-L-lysine => N6-Acetyl-N6-hydroxy-L-lysine. Acetyl-CoA + N6-Hydroxy-L-lysine <=> CoA + N6-Acetyl-N6-hydroxy-L-lysine (R03168, EC 2.3.1.102). Catalysed by acetyl CoA:N6-hydroxylysine acetyl transferase: ECNIH3_13800.
* N6-Acetyl-N6-hydroxy-L-lysine => N2-Citryl-N6-acetyl-N6-hydroxy-L-lysine. Citrate + N6-Acetyl-N6-hydroxy-L-lysine + ATP <=> N2-Citryl-N6-acetyl-N6-hydroxy-L-lysine + AMP + Diphosphate (R10090, EC 6.3.2.38). Catalysed by N2-citryl-N6-acetyl-N6-hydroxylysine synthase: ECNIH3_13795.
* N2-Citryl-N6-acetyl-N6-hydroxy-L-lysine => Aerobactin. N2-Citryl-N6-acetyl-N6-hydroxy-L-lysine + N6-Acetyl-N6-hydroxy-L-lysine + ATP <=> Aerobactin + AMP + Diphosphate (R10091, EC 6.3.2.39). Catalysed by aerobactin synthase: ECNIH3_13805.

The pathway described above: Biosynthesis of various other secondary metabolites - Enterobacter hormaechei subsp. hoffmannii ECNIH3
KEGG pathway ecla00997
Class: Metabolism > Biosynthesis of other secondary metabolites
